One subsystem of Path2Models BMID000000140682, a genome-scale metabolic model of Zygosaccharomyces rouxii (strain ATCC 2623 / CBS 732 / NBRC 1130 / NCYC 568 / NRRL Y-229): 2 reactions and 3 genes.
The model assigns no subsystems; reactions are grouped by the KEGG pathway of their KEGG reaction, so a group may be only a fragment of its pathway. Arrows are two-way because the pipeline did not curate directions.

1. pyruvate:pyruvate acetaldehydetransferase (decarboxylating), EC 2.2.1.6, 4.1.3.18
   H(+) + 2 pyruvate <=> CO(2) + 2-acetyllactate  (intracellular)
   Genes: ZYRO0E04994g or ZYRO0G19954g

2. (2R,3S)-3-methylmalate:NAD+ oxidoreductase, EC 1.1.1.85, 1.1.1.n5
   NADH(2-) + CO(2) + 2-oxobutanoate <=> D-erythro-3-methylmalate(2-) + NAD(+)  (intracellular)
   Genes: ZYRO0E04796g

Genes: ZYRO0E04796g, ZYRO0E04994g, ZYRO0G19954g

Subsystem: C5-Branched dibasic acid metabolism